# Fatty acid biosynthesis - Lachnospiraceae bacterium JLR.KK008
KEGG pathway lbp00061
Organism: Lachnospiraceae bacterium JLR.KK008 (Prokaryotes > Bacteria > Clostridia > unclassified Lachnospiraceae)
The steps and any description are KEGG's general ones. This genome's genes are matched to them by orthology.
Only part of this genome's gene assignments is listed here.
Class: Metabolism > Lipid metabolism

[Fatty acid biosynthesis, elongation (module M00083, complete in this genome)]
1) Acetyl-[acyl-carrier protein] + Malonyl-[acyl-carrier protein] => Acetoacetyl-[acp]. Acetyl-[acyl-carrier protein] + Malonyl-[acyl-carrier protein] <=> Acetoacetyl-[acp] + CO2 + Acyl-carrier protein (R04355, EC 2.3.1.179). Catalysed by 3-oxoacyl-[acyl-carrier-protein] synthase II: fabF (V1224_00155).
2) Acetoacetyl-[acp] <=> (3R)-3-Hydroxybutanoyl-[acyl-carrier protein]. Reaction R04533.
3) (3R)-3-Hydroxybutanoyl-[acyl-carrier protein] <=> But-2-enoyl-[acyl-carrier protein]. (3R)-3-Hydroxybutanoyl-[acyl-carrier protein] <=> But-2-enoyl-[acyl-carrier protein] + H2O (R04428, EC 4.2.1.59). Catalysed by 3-hydroxyacyl-[acyl-carrier-protein] dehydratase: fabZ (V1224_00160).
4) But-2-enoyl-[acyl-carrier protein] <=> Butyryl-[acp]. Butyryl-[acp] + NAD+ <=> But-2-enoyl-[acyl-carrier protein] + NADH + H+ (R04429, EC 1.3.1.9). Catalysed by enoyl-[acyl-carrier protein] reductase II: fabK (V1224_00140).
5) Butyryl-[acp] + Malonyl-[acyl-carrier protein] => 3-Oxohexanoyl-[acp]. Butyryl-[acp] + Malonyl-[acyl-carrier protein] <=> 3-Oxohexanoyl-[acp] + CO2 + Acyl-carrier protein (R04952, EC 2.3.1.179). Catalysed by 3-oxoacyl-[acyl-carrier-protein] synthase II: fabF.
6) 3-Oxohexanoyl-[acp] <=> (3R)-3-Hydroxyhexanoyl-[acyl-carrier protein]. Reaction R04953.
7) (3R)-3-Hydroxyhexanoyl-[acyl-carrier protein] <=> trans-Hex-2-enoyl-[acp]. (3R)-3-Hydroxyhexanoyl-[acyl-carrier protein] <=> trans-Hex-2-enoyl-[acp] + H2O (R04954, EC 4.2.1.59). Catalysed by 3-hydroxyacyl-[acyl-carrier-protein] dehydratase: fabZ.
8) trans-Hex-2-enoyl-[acp] <=> Hexanoyl-[acp]. Hexanoyl-[acp] + NAD+ <=> trans-Hex-2-enoyl-[acp] + NADH + H+ (R04955, EC 1.3.1.9). Catalysed by enoyl-[acyl-carrier protein] reductase II: fabK.
9) Hexanoyl-[acp] + Malonyl-[acyl-carrier protein] => 3-Oxooctanoyl-[acp]. Hexanoyl-[acp] + Malonyl-[acyl-carrier protein] <=> 3-Oxooctanoyl-[acp] + CO2 + Acyl-carrier protein (R04957, EC 2.3.1.179). Catalysed by 3-oxoacyl-[acyl-carrier-protein] synthase II: fabF.
10) 3-Oxooctanoyl-[acp] <=> (3R)-3-Hydroxyoctanoyl-[acyl-carrier protein]. Reaction R04536.
11) (3R)-3-Hydroxyoctanoyl-[acyl-carrier protein] <=> trans-Oct-2-enoyl-[acp]. (3R)-3-Hydroxyoctanoyl-[acyl-carrier protein] <=> trans-Oct-2-enoyl-[acp] + H2O (R04537, EC 4.2.1.59). Catalysed by 3-hydroxyacyl-[acyl-carrier-protein] dehydratase: fabZ.
12) trans-Oct-2-enoyl-[acp] <=> Octanoyl-[acp]. Octanoyl-[acp] + NAD+ <=> trans-Oct-2-enoyl-[acp] + NADH + H+ (R04958, EC 1.3.1.9). Catalysed by enoyl-[acyl-carrier protein] reductase II: fabK.
13) Octanoyl-[acp] + Malonyl-[acyl-carrier protein] => 3-Oxodecanoyl-[acp]. Octanoyl-[acp] + Malonyl-[acyl-carrier protein] <=> 3-Oxodecanoyl-[acp] + CO2 + Acyl-carrier protein (R04960, EC 2.3.1.179). Catalysed by 3-oxoacyl-[acyl-carrier-protein] synthase II: fabF.
14) 3-Oxodecanoyl-[acp] <=> (3R)-3-Hydroxydecanoyl-[acyl-carrier protein]. Reaction R04534.
15) (3R)-3-Hydroxydecanoyl-[acyl-carrier protein] <=> trans-Dec-2-enoyl-[acp]. (3R)-3-Hydroxydecanoyl-[acyl-carrier protein] <=> trans-Dec-2-enoyl-[acp] + H2O (R04535, EC 4.2.1.59). Catalysed by 3-hydroxyacyl-[acyl-carrier-protein] dehydratase: fabZ.
16) trans-Dec-2-enoyl-[acp] <=> Decanoyl-[acp]. Decanoyl-[acp] + NAD+ <=> trans-Dec-2-enoyl-[acp] + NADH + H+ (R04961, EC 1.3.1.9). Catalysed by enoyl-[acyl-carrier protein] reductase II: fabK.
17) Decanoyl-[acp] + Malonyl-[acyl-carrier protein] => 3-Oxododecanoyl-[acp]. Decanoyl-[acp] + Malonyl-[acyl-carrier protein] <=> 3-Oxododecanoyl-[acp] + CO2 + Acyl-carrier protein (R04963, EC 2.3.1.179). Catalysed by 3-oxoacyl-[acyl-carrier-protein] synthase II: fabF.
18) 3-Oxododecanoyl-[acp] <=> (3R)-3-Hydroxydodecanoyl-[acyl-carrier protein]. Reaction R04964.
19) (3R)-3-Hydroxydodecanoyl-[acyl-carrier protein] <=> trans-Dodec-2-enoyl-[acp]. (3R)-3-Hydroxydodecanoyl-[acyl-carrier protein] <=> trans-Dodec-2-enoyl-[acp] + H2O (R04965, EC 4.2.1.59). Catalysed by 3-hydroxyacyl-[acyl-carrier-protein] dehydratase: fabZ.
20) trans-Dodec-2-enoyl-[acp] <=> Dodecanoyl-[acyl-carrier protein]. Dodecanoyl-[acyl-carrier protein] + NAD+ <=> trans-Dodec-2-enoyl-[acp] + NADH + H+ (R04724, EC 1.3.1.9). Catalysed by enoyl-[acyl-carrier protein] reductase II: fabK.
21) Dodecanoyl-[acyl-carrier protein] + Malonyl-[acyl-carrier protein] => 3-Oxotetradecanoyl-[acp]. Dodecanoyl-[acyl-carrier protein] + Malonyl-[acyl-carrier protein] <=> 3-Oxotetradecanoyl-[acp] + CO2 + Acyl-carrier protein (R04726, EC 2.3.1.179). Catalysed by 3-oxoacyl-[acyl-carrier-protein] synthase II: fabF.
22) 3-Oxotetradecanoyl-[acp] <=> (3R)-3-Hydroxytetradecanoyl-[acyl-carrier protein]. Reaction R04566.
23) (3R)-3-Hydroxytetradecanoyl-[acyl-carrier protein] <=> trans-Tetradec-2-enoyl-[acp]. (3R)-3-Hydroxytetradecanoyl-[acyl-carrier protein] <=> trans-Tetradec-2-enoyl-[acp] + H2O (R04568, EC 4.2.1.59). Catalysed by 3-hydroxyacyl-[acyl-carrier-protein] dehydratase: fabZ.
24) trans-Tetradec-2-enoyl-[acp] <=> Tetradecanoyl-[acp]. Tetradecanoyl-[acp] + NAD+ <=> trans-Tetradec-2-enoyl-[acp] + NADH + H+ (R04966, EC 1.3.1.9). Catalysed by enoyl-[acyl-carrier protein] reductase II: fabK.
25) Tetradecanoyl-[acp] + Malonyl-[acyl-carrier protein] => 3-Oxohexadecanoyl-[acp]. Tetradecanoyl-[acp] + Malonyl-[acyl-carrier protein] <=> 3-Oxohexadecanoyl-[acp] + CO2 + Acyl-carrier protein (R04968, EC 2.3.1.179). Catalysed by 3-oxoacyl-[acyl-carrier-protein] synthase II: fabF.
26) 3-Oxohexadecanoyl-[acp] <=> (3R)-3-Hydroxypalmitoyl-[acyl-carrier protein]. Reaction R04543.
27) (3R)-3-Hydroxypalmitoyl-[acyl-carrier protein] <=> trans-Hexadec-2-enoyl-[acp]. (3R)-3-Hydroxypalmitoyl-[acyl-carrier protein] <=> trans-Hexadec-2-enoyl-[acp] + H2O (R04544, EC 4.2.1.59). Catalysed by 3-hydroxyacyl-[acyl-carrier-protein] dehydratase: fabZ.
28) trans-Hexadec-2-enoyl-[acp] <=> Hexadecanoyl-[acp]. Hexadecanoyl-[acp] + NAD+ <=> trans-Hexadec-2-enoyl-[acp] + NADH + H+ (R04969, EC 1.3.1.9). Catalysed by enoyl-[acyl-carrier protein] reductase II: fabK.

[Further reactions]
* Malonyl-CoA => Malonyl-[acyl-carrier protein]. Malonyl-CoA + Acyl-carrier protein <=> CoA + Malonyl-[acyl-carrier protein] (R01626, EC 2.3.1.39). Catalysed by [acyl-carrier-protein] S-malonyltransferase: fabD (V1224_00145).
* Acyl-[acyl-carrier protein] + Malonyl-[acyl-carrier protein] => 3-Oxoacyl-[acyl-carrier protein]. Acyl-[acyl-carrier protein] + Malonyl-[acyl-carrier protein] <=> 3-Oxoacyl-[acyl-carrier protein] + CO2 + Acyl-carrier protein (R02768, EC 2.3.1.179). Catalysed by 3-oxoacyl-[acyl-carrier-protein] synthase II: fabF.
* (3R)-3-Hydroxyacyl-[acyl-carrier protein] <=> trans-2,3-Dehydroacyl-[acyl-carrier protein]. (3R)-3-Hydroxyacyl-[acyl-carrier protein] <=> trans-2,3-Dehydroacyl-[acyl-carrier protein] + H2O (R10208, EC 4.2.1.59). Catalysed by 3-hydroxyacyl-[acyl-carrier-protein] dehydratase: fabZ.
* trans-2,3-Dehydroacyl-[acyl-carrier protein] <=> Acyl-[acyl-carrier protein]. Acyl-[acyl-carrier protein] + NAD+ <=> trans-2,3-Dehydroacyl-[acyl-carrier protein] + NADH + H+ (R01403, EC 1.3.1.9). Catalysed by enoyl-[acyl-carrier protein] reductase II: fabK.
* Hexadecanoyl-[acp] + Malonyl-[acyl-carrier protein] => 3-Oxostearoyl-[acp]. Hexadecanoyl-[acp] + Malonyl-[acyl-carrier protein] <=> 3-Oxostearoyl-[acp] + Acyl-carrier protein + CO2 (R07762, EC 2.3.1.179). Catalysed by 3-oxoacyl-[acyl-carrier-protein] synthase II: fabF.
* (3R)-3-Hydroxyoctadecanoyl-[acyl-carrier protein] <=> (2E)-Octadecenoyl-[acp]. (3R)-3-Hydroxyoctadecanoyl-[acyl-carrier protein] <=> (2E)-Octadecenoyl-[acp] + H2O (R07764, EC 2.3.1.-, 4.2.1.-). Catalysed by 3-hydroxyacyl-[acyl-carrier-protein] dehydratase: fabZ.
* (2E)-Octadecenoyl-[acp] <=> Octadecanoyl-[acyl-carrier protein]. (2E)-Octadecenoyl-[acp] + NADH + H+ <=> Octadecanoyl-[acyl-carrier protein] + NAD+ (R07765, EC 1.3.1.9). Catalysed by enoyl-[acyl-carrier protein] reductase II: fabK.

[Modules complete in this genome]
* Fatty acid biosynthesis, elongation (M00083)
